Anaplerotic Reactions in Megasphaera micronuciformis F0359
Subsystem of EMBL GEMs Megasphaera micronuciformis F0359, a genome-scale metabolic model of Megasphaera micronuciformis F0359. It holds 3 reactions and 4 genes.
The model file names no subsystems; reactions are grouped by the subsystem or pathway that their identifiers have in BiGG, VMH, KEGG or MetaCyc, so a group may be only a fragment of its pathway.

- L-Malate + NAD+ → CO2 + NADH + Pyruvate in the cytosol. Malic enzyme (NAD) (EC 1.1.1.39), encoded by WP_006942098.1.
- H2O + Diphosphate → H+ + 2 Phosphate in the cytosol. Inorganic diphosphatase (EC 3.6.1.1), encoded by WP_006941236.1 or WP_006942355.1 or WP_006942499.1.
- H2O + Inorganic triphosphate → H+ + Phosphate + Diphosphate in the cytosol. Inorganic triphosphatase (EC 3.6.1.25), encoded by WP_006941236.1 or WP_006942499.1.

Genes: WP_006942098.1, WP_006941236.1, WP_006942355.1, WP_006942499.1